Cardiolipin Biosynthesis CL(16:0/i-16:0/21:0/a-21:0) (SMP0282915)

Organism: Mus musculus
Category: Metabolite Pathway / Metabolic

Summary:
Cardiolipin (CL) is an important component of the inner mitochondrial membrane where it constitutes about 20% of the total lipid composition. It is essential for the optimal function of numerous enzymes that are involved in mitochondrial energy metabolism (Wikipedia). Cardiolipin biosynthesis occurs mainly in the mitochondria, but there also exists an alternative synthesis route for CDP-diacylglycerol that takes place in the endoplasmic reticulum. This second route may supplement this pathway. All membrane-localized enzymes are coloured dark green in the image. First, dihydroxyacetone phosphate (or glycerone phosphate) from glycolysis is used by the cytosolic enzyme glycerol-3-phosphate dehydrogenase [NAD(+)] to synthesize sn-glycerol 3-phosphate. Second, the mitochondrial outer membrane enzyme glycerol-3-phosphate acyltransferase esterifies an acyl-group to the sn-1 position of sn-glycerol 3-phosphate to form 1-acyl-sn-glycerol 3-phosphate (lysophosphatidic acid or LPA). Third, the enzyme 1-acyl-sn-glycerol-3-phosphate acyltransferase converts LPA into phosphatidic acid (PA or 1,2-diacyl-sn-glycerol 3-phosphate) by esterifying an acyl-group to the sn-2 position of the glycerol backbone. PA is then transferred to the inner mitochondrial membrane to continue cardiolipin synthesis. Fourth, magnesium-dependent phosphatidate cytidylyltransferase catalyzes the conversion of PA into CDP-diacylglycerol. Fifth, CDP-diacylglycerol--glycerol-3-phosphate 3-phosphatidyltransferase synthesizes phosphatidylglycerophosphate (PGP). Sixth, phosphatidylglycerophosphatase and protein-tyrosine phosphatase dephosphorylates PGP to form phosphatidylglycerol (PG). Last, cardiolipin synthase catalyzes the synthesis of cardiolipin by transferring a phosphatidyl group from a second CDP-diacylglycerol to PG. It requires a divalent metal cation cofactor.

References:
PMID 3027100, PMID 3755721, PMID 3015943, PMID 1721057, PMID 16682971, PMID 16141072